A KEGG organism pathway
Organism: Sulfurisphaera ohwakuensis (Prokaryotes > Archaea > Thermoproteota > Sulfurisphaera) (part 2 of 5)
Projected from a reference pathway through KEGG orthologs, so not all of it need apply to this organism.

Reaction sequence 17:
Step 2: D-Glucosamine 6-phosphate <=> D-Galactosamine 6-phosphate (R12220, EC 5.1.3.42). Catalysed by D-glucosamine-6-phosphate 4-epimerase: D1869_12345.
Step 3: D-Galactosamine 6-phosphate <=> alpha-D-Galactosamine 1-phosphate (R12221, EC 5.4.2.13). Catalysed by phosphogalactosamine/phosphoglucosamine mutase: glmM (D1869_00715).
Step 4: alpha-D-Galactosamine 1-phosphate <=> N-Acetyl-alpha-D-galactosamine 1-phosphate. Acetyl-CoA + alpha-D-Galactosamine 1-phosphate <=> CoA + N-Acetyl-alpha-D-galactosamine 1-phosphate (R12242, EC 2.3.1.276). Catalysed by UDP-N-acetylglucosamine diphosphorylase / glucose-1-phosphate thymidylyltransferase / UDP-N-acetylgalactosamine diphosphorylase / glucosamine-1-phosphate N-acetyltransferase / galactosamine-1-phosphate N-acetyltransferase: D1869_02050.
Step 5: N-Acetyl-alpha-D-galactosamine 1-phosphate <=> UDP-N-acetyl-D-galactosamine. UTP + N-Acetyl-alpha-D-galactosamine 1-phosphate <=> Diphosphate + UDP-N-acetyl-D-galactosamine (R10183, EC 2.7.7.83). Catalysed by UDP-N-acetylglucosamine diphosphorylase / glucose-1-phosphate thymidylyltransferase / UDP-N-acetylgalactosamine diphosphorylase / glucosamine-1-phosphate N-acetyltransferase / galactosamine-1-phosphate N-acetyltransferase: D1869_02050.

Reaction sequence 18:
Step 1: IMP <=> N6-(1,2-Dicarboxyethyl)-AMP. GTP + IMP + L-Aspartate <=> GDP + Orthophosphate + N6-(1,2-Dicarboxyethyl)-AMP (R01135, EC 6.3.4.4). Catalysed by adenylosuccinate synthase: D1869_00995.
Step 2: N6-(1,2-Dicarboxyethyl)-AMP <=> AMP. N6-(1,2-Dicarboxyethyl)-AMP <=> Fumarate + AMP (R01083, EC 4.3.2.2). Catalysed by adenylosuccinate lyase: D1869_00980.
Step 3: AMP <=> ADP. ATP + AMP <=> 2 ADP (R00127, EC 2.7.4.3). Catalysed by adenylate kinase: D1869_01810; adenylate kinase: D1869_00330.
Step 4: ADP <=> ATP. ATP + NDP <=> ADP + Nucleoside triphosphate (R00331, EC 2.7.4.6). Catalysed by nucleoside-diphosphate kinase: D1869_00920.

Reaction sequence 19:
Step 1: Glycine + Lipoylprotein <=> [Protein]-S8-aminomethyldihydrolipoyllysine + CO2 (R03425, EC 1.4.4.2). Catalysed by glycine cleavage system P protein (glycine dehydrogenase) subunit 1: D1869_07030; glycine cleavage system P protein (glycine dehydrogenase) subunit 2: D1869_07035.
Step 2: [Protein]-S8-aminomethyldihydrolipoyllysine + Tetrahydrofolate <=> Dihydrolipoylprotein + 5,10-Methylenetetrahydrofolate + Ammonia (R04125, EC 2.1.2.10). Catalysed by glycine cleavage system T protein (aminomethyltransferase): gcvT (D1869_07025).
Step 3: Dihydrolipoylprotein <=> Lipoylprotein. Dihydrolipoylprotein + NAD+ <=> Lipoylprotein + NADH + H+ (R03815, EC 1.8.1.4). Catalysed by dihydrolipoyl dehydrogenase: D1869_03310, D1869_08355, D1869_10505, D1869_10585.
Step 4: From the substrate of step 2: Glycine + Tetrahydrofolate <=> Ammonia + 5,10-Methylenetetrahydrofolate. Glycine + Tetrahydrofolate + NAD+ <=> 5,10-Methylenetetrahydrofolate + Ammonia + CO2 + NADH + H+ (R01221, EC 1.4.1.27). Catalysed by glycine cleavage system P protein (glycine dehydrogenase) subunit 1: D1869_07030; glycine cleavage system P protein (glycine dehydrogenase) subunit 2: D1869_07035; dihydrolipoyl dehydrogenase: D1869_03310, D1869_08355, D1869_10505, D1869_10585; glycine cleavage system T protein (aminomethyltransferase): gcvT; glycine cleavage system H protein: gcvH (D1869_07020), D1869_10665, gcvH (D1869_10670).

Reaction sequence 20:
Step 1: 3-Methyl-2-oxobutanoic acid + Acetyl-CoA <=> alpha-Isopropylmalate. alpha-Isopropylmalate + CoA <=> Acetyl-CoA + 3-Methyl-2-oxobutanoic acid + H2O (R01213, EC 2.3.3.13). Catalysed by 2-isopropylmalate synthase: D1869_02535, lysS (D1869_07540), D1869_12115.
Step 2: alpha-Isopropylmalate => (2R,3S)-3-Isopropylmalate. alpha-Isopropylmalate <=> 2-Isopropylmaleate + H2O (R03968, EC 4.2.1.33). Catalysed by 3-isopropylmalate/(R)-2-methylmalate dehydratase large subunit: D1869_02855; 3-isopropylmalate/(R)-2-methylmalate dehydratase small subunit: D1869_02860. Then: (2R,3S)-3-Isopropylmalate <=> 2-Isopropylmaleate + H2O (R04001, EC 4.2.1.33). Catalysed by 3-isopropylmalate/(R)-2-methylmalate dehydratase large subunit: D1869_02855; 3-isopropylmalate/(R)-2-methylmalate dehydratase small subunit: D1869_02860.
Step 3: (2R,3S)-3-Isopropylmalate <=> 4-Methyl-2-oxopentanoate. (2R,3S)-3-Isopropylmalate + NAD+ <=> (2S)-2-Isopropyl-3-oxosuccinate + NADH + H+ (R04426, EC 1.1.1.85). Catalysed by 3-isopropylmalate dehydrogenase: D1869_01945. Then: 4-Methyl-2-oxopentanoate + CO2 <=> (2S)-2-Isopropyl-3-oxosuccinate (R01652). Non-enzymatic.

Reaction sequence 21:
Step 1: D-Fructose 6-phosphate <=> D-Glucosamine 6-phosphate. Reaction R00768 (glmS), as in step 1 of reaction sequence 17.
Step 2: D-Glucosamine 6-phosphate <=> alpha-D-Glucosamine 1-phosphate. alpha-D-Glucosamine 1-phosphate <=> D-Glucosamine 6-phosphate (R02060, EC 5.4.2.10). Catalysed by phosphogalactosamine/phosphoglucosamine mutase: glmM.
Step 3: alpha-D-Glucosamine 1-phosphate <=> N-Acetyl-alpha-D-glucosamine 1-phosphate. Acetyl-CoA + alpha-D-Glucosamine 1-phosphate <=> CoA + N-Acetyl-alpha-D-glucosamine 1-phosphate (R05332, EC 2.3.1.157). Catalysed by UDP-N-acetylglucosamine diphosphorylase / glucose-1-phosphate thymidylyltransferase / UDP-N-acetylgalactosamine diphosphorylase / glucosamine-1-phosphate N-acetyltransferase / galactosamine-1-phosphate N-acetyltransferase: D1869_02050.
Step 4: N-Acetyl-alpha-D-glucosamine 1-phosphate <=> UDP-N-acetyl-alpha-D-glucosamine. UTP + N-Acetyl-alpha-D-glucosamine 1-phosphate <=> Diphosphate + UDP-N-acetyl-alpha-D-glucosamine (R00416, EC 2.7.7.23). Catalysed by UDP-N-acetylglucosamine diphosphorylase / glucose-1-phosphate thymidylyltransferase / UDP-N-acetylgalactosamine diphosphorylase / glucosamine-1-phosphate N-acetyltransferase / galactosamine-1-phosphate N-acetyltransferase: D1869_02050.

Reaction sequence 22:
Step 1: Dimethylallyl diphosphate + Isopentenyl diphosphate <=> Geranyl diphosphate. Dimethylallyl diphosphate + Isopentenyl diphosphate <=> Diphosphate + Geranyl diphosphate (R01658, EC 2.5.1.1). Catalysed by geranylgeranyl diphosphate synthase, type I: D1869_11295.
Step 2: Geranyl diphosphate + Isopentenyl diphosphate <=> trans,trans-Farnesyl diphosphate. Geranyl diphosphate + Isopentenyl diphosphate <=> Diphosphate + trans,trans-Farnesyl diphosphate (R02003, EC 2.5.1.10). Catalysed by geranylgeranyl diphosphate synthase, type I: D1869_11295.
Step 3: trans,trans-Farnesyl diphosphate + Isopentenyl diphosphate <=> Geranylgeranyl diphosphate. trans,trans-Farnesyl diphosphate + Isopentenyl diphosphate <=> Diphosphate + Geranylgeranyl diphosphate (R02061, EC 2.5.1.29). Catalysed by geranylgeranyl diphosphate synthase, type I: D1869_11295.

Reaction sequence 23:
Step 1: D-Fructose 6-phosphate <=> D-arabino-Hex-3-ulose 6-phosphate. D-arabino-Hex-3-ulose 6-phosphate <=> D-Fructose 6-phosphate (R05339, EC 5.3.1.27). Catalysed by 6-phospho-3-hexuloisomerase: hxlB (D1869_00465).
Step 2: D-arabino-Hex-3-ulose 6-phosphate <=> D-Ribulose 5-phosphate. D-Ribulose 5-phosphate + Formaldehyde <=> D-arabino-Hex-3-ulose 6-phosphate (R05338, EC 4.1.2.43). Catalysed by 3-hexulose-6-phosphate synthase: hxlA (D1869_00695).
Step 3: D-Ribulose 5-phosphate <=> D-Ribose 5-phosphate. D-Ribose 5-phosphate <=> D-Ribulose 5-phosphate (R01056, EC 5.3.1.6). Catalysed by ribose 5-phosphate isomerase A: rpiA (D1869_07555).

Reaction sequence 24 (genes listed for only part of it):
Step 1: Pyruvate + Thiamin diphosphate => 2-(alpha-Hydroxyethyl)thiamine diphosphate. Pyruvate + Thiamin diphosphate <=> 2-(alpha-Hydroxyethyl)thiamine diphosphate + CO2 (R00014, EC 2.2.1.6). Catalysed by acetolactate synthase I/II/III large subunit: D1869_08140, D1869_13205.
Step 2: 2-(alpha-Hydroxyethyl)thiamine diphosphate + Enzyme N6-(lipoyl)lysine => [Dihydrolipoyllysine-residue acetyltransferase] S-acetyldihydrolipoyllysine + Thiamin diphosphate. Reaction R03270. No gene is listed for this step.
Step 3: [Dihydrolipoyllysine-residue acetyltransferase] S-acetyldihydrolipoyllysine => Acetyl-CoA + Enzyme N6-(dihydrolipoyl)lysine. Reaction R02569. No gene is listed for this step.
- Alternative to steps 1-3: Pyruvate <=> Acetyl-CoA. Pyruvate + CoA + NAD+ <=> Acetyl-CoA + CO2 + NADH + H+ (R00209, EC 1.2.1.104). Catalysed by dihydrolipoyl dehydrogenase: D1869_03310, D1869_08355, D1869_10505, D1869_10585. Alternatively: 2 Reduced ferredoxin + Acetyl-CoA + CO2 + 2 H+ <=> 2 Oxidized ferredoxin + Pyruvate + CoA (R01196, EC 1.2.7.1, 1.2.7.11). Catalysed by pyruvate ferredoxin oxidoreductase alpha subunit: D1869_10120; pyruvate ferredoxin oxidoreductase beta subunit: D1869_08600, D1869_10115; pyruvate ferredoxin oxidoreductase delta subunit: D1869_08590, D1869_10125; pyruvate ferredoxin oxidoreductase gamma subunit: D1869_08585, D1869_10130; 2-oxoglutarate/2-oxoacid ferredoxin oxidoreductase subunit alpha: D1869_12645, D1869_13335; 2-oxoglutarate/2-oxoacid ferredoxin oxidoreductase subunit beta: D1869_12640, D1869_13330.
Step 4: Enzyme N6-(dihydrolipoyl)lysine <=> Enzyme N6-(lipoyl)lysine. Reaction R07618 (D1869_03310, D1869_08355, D1869_10505, D1869_10585), as in step 6 of reaction sequence 2.

Reaction sequence 25:
Step 1: Carbamoyl phosphate + L-Ornithine <=> L-Citrulline. Carbamoyl phosphate + L-Ornithine <=> Orthophosphate + L-Citrulline (R01398, EC 2.1.3.3). Catalysed by ornithine carbamoyltransferase: argF (D1869_07235).
Step 2: L-Citrulline + L-Aspartate <=> N-(L-Arginino)succinate. ATP + L-Citrulline + L-Aspartate <=> AMP + Diphosphate + N-(L-Arginino)succinate (R01954, EC 6.3.4.5). Catalysed by argininosuccinate synthase: D1869_08435.
Step 3: N-(L-Arginino)succinate <=> L-Arginine + Fumarate. N-(L-Arginino)succinate <=> Fumarate + L-Arginine (R01086, EC 4.3.2.1). Catalysed by argininosuccinate lyase: argH (D1869_08440).

Reaction sequence 26:
Step 1: D-Fructose 6-phosphate <=> D-Mannose 6-phosphate. D-Mannose 6-phosphate <=> D-Fructose 6-phosphate (R00772, EC 5.3.1.8). Catalysed by glucose/mannose-6-phosphate isomerase: D1869_12345.
Step 2: D-Mannose 6-phosphate <=> D-Mannose 1-phosphate (R01818, EC 5.4.2.8). Catalysed by phosphomannomutase / phosphoglucomutase: glmM.
Step 3: D-Mannose 1-phosphate <=> GDP-mannose. GTP + D-Mannose 1-phosphate <=> Diphosphate + GDP-mannose (R00885, EC 2.7.7.13). Catalysed by mannose-1-phosphate guanylyltransferase: D1869_12565.

Reaction sequence 27:
Step 1: Acetyl-CoA <=> Pyruvate. Reaction R01196 (D1869_10120, D1869_08600, D1869_10115, D1869_08590, D1869_10125, D1869_08585, D1869_10130, D1869_12645, D1869_13335, D1869_12640, D1869_13330), as in the alternative to steps 1-3 of reaction sequence 24.
Step 2: Pyruvate <=> Phosphoenolpyruvate. ATP + Pyruvate + H2O <=> AMP + Phosphoenolpyruvate + Orthophosphate (R00199, EC 2.7.9.2). Catalysed by pyruvate, water dikinase: ppsA (D1869_07190).
Step 3: Phosphoenolpyruvate <=> Oxaloacetate. Orthophosphate + Oxaloacetate <=> H2O + Phosphoenolpyruvate + CO2 (R00345, EC 4.1.1.31). Catalysed by phosphoenolpyruvate carboxylase: D1869_11525.
Step 4: Oxaloacetate <=> (S)-Malate. Reaction R00342 (D1869_10235), as in step 10 of reaction sequence 2.
Step 5: (S)-Malate <=> Fumarate. Reaction R01082 (D1869_11115), as in step 9 of reaction sequence 2.
Step 6: Fumarate <=> Succinate. Reaction R02164 (D1869_02315, D1869_02320, D1869_02325, D1869_02330), as in step 8 of reaction sequence 2.
Step 7: Succinate <=> Succinyl-CoA. Reaction R00405 (sucD, D1869_06420), as in step 7 of reaction sequence 2.
Step 8: Succinyl-CoA <=> Succinate semialdehyde. Reaction R09280 (asd, D1869_14740), as in step 10 of reaction sequence 1.
Step 9: Succinate semialdehyde <=> 4-Hydroxybutanoic acid. Reaction R09281 (D1869_11285), as in step 11 of reaction sequence 1.
Step 10: 4-Hydroxybutanoic acid <=> 4-Hydroxybutyryl-CoA. Reaction R09279 (D1869_11480), as in step 12 of reaction sequence 1.
Step 11: 4-Hydroxybutyryl-CoA <=> Crotonoyl-CoA. Reaction R10782 (D1869_09350, D1869_14735), as in step 13 of reaction sequence 1.
Step 12: Crotonoyl-CoA <=> (S)-3-Hydroxybutanoyl-CoA. Reaction R03026 (D1869_13235, D1869_11475, D1869_13220, D1869_14765), as in step 14 of reaction sequence 1.
Step 13: (S)-3-Hydroxybutanoyl-CoA <=> Acetoacetyl-CoA. Reaction R01975 (D1869_11475, D1869_13220, D1869_14765), as in step 15 of reaction sequence 1.
Step 14: Acetoacetyl-CoA <=> Acetyl-CoA. Reaction R00238 (D1869_02405, D1869_07605, D1869_10190, D1869_10195, D1869_13245, D1869_14805, D1869_14890), as in step 16 of reaction sequence 1.

Reaction sequence 28 (genes listed for only part of it):
Step 1: Uroporphyrinogen III <=> Precorrin 2. 2 S-Adenosyl-L-methionine + Uroporphyrinogen III <=> 2 S-Adenosyl-L-homocysteine + Precorrin 2 (R03194, EC 2.1.1.107). Catalysed by uroporphyrin-III C-methyltransferase: cobA (D1869_02665).
Step 2: Precorrin 2 <=> Sirohydrochlorin. Precorrin 2 + NAD+ <=> Sirohydrochlorin + NADH + H+ (R03947, EC 1.3.1.76). Catalysed by precorrin-2 dehydrogenase: D1869_00570.
Step 3: Sirohydrochlorin <=> Cobalt-sirohydrochlorin. Sirohydrochlorin + Cobalt ion <=> Cobalt-sirohydrochlorin + 2 H+ (R05807, EC 4.99.1.3). Catalysed by sirohydrochlorin cobaltochelatase: D1869_01645.
Step 4: Cobalt-sirohydrochlorin <=> Cobalt-factor III. Cobalt-sirohydrochlorin + S-Adenosyl-L-methionine <=> Cobalt-factor III + S-Adenosyl-L-homocysteine (R05808, EC 2.1.1.151). Catalysed by precorrin-2/cobalt-factor-2 C20-methyltransferase: D1869_10275.
Step 5: Cobalt-factor III <=> Cobalt-precorrin 4. S-Adenosyl-L-methionine + Cobalt-factor III + Reduced acceptor <=> S-Adenosyl-L-homocysteine + Cobalt-precorrin 4 + Acceptor (R11580, EC 2.1.1.272). Catalysed by precorrin-3B C17-methyltransferase / cobalt-factor III methyltransferase: D1869_10290.
Step 6: Cobalt-precorrin 4 <=> Cobalt-precorrin 5A. Cobalt-precorrin 4 + S-Adenosyl-L-methionine <=> Cobalt-precorrin 5A + S-Adenosyl-L-homocysteine (R05810, EC 2.1.1.271). Catalysed by precorrin-4/cobalt-precorrin-4 C11-methyltransferase: cobM (D1869_10270).
Step 7: Cobalt-precorrin 5A <=> Cobalt-precorrin 5B. Cobalt-precorrin 5A + H2O <=> Cobalt-precorrin 5B + Acetaldehyde (R07772, EC 3.7.1.12). Catalysed by cobalt-precorrin 5A hydrolase: cbiG (D1869_10305), D1869_12080.
Step 8: Cobalt-precorrin 5B <=> Cobalt-precorrin 6. Cobalt-precorrin 5B + S-Adenosyl-L-methionine <=> Cobalt-precorrin 6 + S-Adenosyl-L-homocysteine (R07773, EC 2.1.1.195). Catalysed by cobalt-precorrin-5B (C1)-methyltransferase: D1869_10285.
Step 9: Cobalt-precorrin 6 <=> Cobalt-dihydro-precorrin 6. Reaction R05812. No gene is listed for this step.
Step 10: Cobalt-dihydro-precorrin 6 <=> Cobalt-precorrin 7. Cobalt-dihydro-precorrin 6 + S-Adenosyl-L-methionine <=> Cobalt-precorrin 7 + S-Adenosyl-L-homocysteine + CO2 (R07774, EC 2.1.1.196). Catalysed by cobalt-precorrin-6B (C15)-methyltransferase: cbiT (D1869_10280).
Step 11: Cobalt-precorrin 7 <=> Cobalt-precorrin 8. Cobalt-precorrin 7 + S-Adenosyl-L-methionine <=> Cobalt-precorrin 8 + S-Adenosyl-L-homocysteine (R07775, EC 2.1.1.289). Catalysed by cobalt-precorrin-7 (C5)-methyltransferase: D1869_10300.
Step 12: Cobalt-precorrin 8 <=> Cobyrinate (R05814, EC 5.4.99.60). Catalysed by precorrin-8X/cobalt-precorrin-8 methylmutase: D1869_10295.
Step 13: Cobyrinate <=> Cob(II)yrinate a,c diamide. Cobyrinate + 2 L-Glutamine + 2 ATP + 2 H2O <=> Cob(II)yrinate a,c diamide + 2 L-Glutamate + 2 ADP + 2 Orthophosphate (R05815, EC 6.3.5.11). Catalysed by cobyrinic acid a,c-diamide synthase: D1869_01670.

Reaction sequence 29 (genes listed for only part of it):
Step 1: 5-Phospho-alpha-D-ribose 1-diphosphate + L-Glutamine <=> 5-Phosphoribosylamine. 5-Phosphoribosylamine + Diphosphate + L-Glutamate <=> L-Glutamine + 5-Phospho-alpha-D-ribose 1-diphosphate + H2O (R01072, EC 2.4.2.14). Catalysed by amidophosphoribosyltransferase: purF (D1869_08405), D1869_08410.
Step 2: 5-Phosphoribosylamine <=> 5'-Phosphoribosylglycinamide. ATP + 5-Phosphoribosylamine + Glycine <=> ADP + Orthophosphate + 5'-Phosphoribosylglycinamide (R04144, EC 6.3.4.13). Catalysed by phosphoribosylamine---glycine ligase: D1869_08415.
Step 3: 5'-Phosphoribosylglycinamide <=> 5'-Phosphoribosyl-N-formylglycinamide. Formate + ATP + 5'-Phosphoribosylglycinamide <=> ADP + Orthophosphate + 5'-Phosphoribosyl-N-formylglycinamide (R06974, EC 6.3.1.21). Catalysed by phosphoribosylglycinamide formyltransferase 2: purT (D1869_12675).
Step 4: 5'-Phosphoribosyl-N-formylglycinamide <=> 2-(Formamido)-N1-(5'-phosphoribosyl)acetamidine. ATP + 5'-Phosphoribosyl-N-formylglycinamide + L-Glutamine + H2O <=> ADP + Orthophosphate + 2-(Formamido)-N1-(5'-phosphoribosyl)acetamidine + L-Glutamate (R04463, EC 6.3.5.3). Catalysed by phosphoribosylformylglycinamidine synthase subunit PurS: purS (D1869_08390); phosphoribosylformylglycinamidine synthase subunit PurQ / glutaminase: purQ (D1869_08395); phosphoribosylformylglycinamidine synthase subunit PurL: purL (D1869_08400).
Step 5: 2-(Formamido)-N1-(5'-phosphoribosyl)acetamidine <=> Aminoimidazole ribotide. ATP + 2-(Formamido)-N1-(5'-phosphoribosyl)acetamidine <=> ADP + Orthophosphate + Aminoimidazole ribotide (R04208, EC 6.3.3.1). Catalysed by phosphoribosylformylglycinamidine cyclo-ligase: D1869_08420.
Step 6: Aminoimidazole ribotide <=> 5-Carboxyamino-1-(5-phospho-D-ribosyl)imidazole. ATP + Aminoimidazole ribotide + HCO3- <=> ADP + Orthophosphate + 5-Carboxyamino-1-(5-phospho-D-ribosyl)imidazole (R07404, EC 6.3.4.18). Catalysed by 5-(carboxyamino)imidazole ribonucleotide synthase: D1869_04055.
Step 7: 5-Carboxyamino-1-(5-phospho-D-ribosyl)imidazole <=> 1-(5-Phospho-D-ribosyl)-5-amino-4-imidazolecarboxylate (R07405, EC 5.4.99.18). Catalysed by 5-(carboxyamino)imidazole ribonucleotide mutase: purE (D1869_04060).
Step 8: 1-(5-Phospho-D-ribosyl)-5-amino-4-imidazolecarboxylate <=> 1-(5'-Phosphoribosyl)-5-amino-4-(N-succinocarboxamide)-imidazole. ATP + 1-(5-Phospho-D-ribosyl)-5-amino-4-imidazolecarboxylate + L-Aspartate <=> ADP + Orthophosphate + 1-(5'-Phosphoribosyl)-5-amino-4-(N-succinocarboxamide)-imidazole (R04591, EC 6.3.2.6). Catalysed by phosphoribosylaminoimidazole-succinocarboxamide synthase: D1869_08385.
Step 9: 1-(5'-Phosphoribosyl)-5-amino-4-(N-succinocarboxamide)-imidazole <=> 1-(5'-Phosphoribosyl)-5-amino-4-imidazolecarboxamide. 1-(5'-Phosphoribosyl)-5-amino-4-(N-succinocarboxamide)-imidazole <=> Fumarate + 1-(5'-Phosphoribosyl)-5-amino-4-imidazolecarboxamide (R04559, EC 4.3.2.2). Catalysed by adenylosuccinate lyase: D1869_00980.
Step 10: 1-(5'-Phosphoribosyl)-5-amino-4-imidazolecarboxamide <=> 1-(5'-Phosphoribosyl)-5-formamido-4-imidazolecarboxamide. Formate + ATP + 1-(5'-Phosphoribosyl)-5-amino-4-imidazolecarboxamide <=> ADP + Orthophosphate + 1-(5'-Phosphoribosyl)-5-formamido-4-imidazolecarboxamide (R06975, EC 6.3.4.23). Catalysed by 5-formaminoimidazole-4-carboxamide-1-(beta)-D-ribofuranosyl 5'-monophosphate synthetase: D1869_00985, D1869_00990.
Step 11: 1-(5'-Phosphoribosyl)-5-formamido-4-imidazolecarboxamide <=> IMP. Reaction R01127. No gene is listed for this step.

Reaction sequence 30 (genes listed for only part of it):
Step 1: Pyruvate <=> (S)-2-Acetolactate. (S)-2-Acetolactate + CO2 <=> 2 Pyruvate (R00226, EC 2.2.1.6). Catalysed by acetolactate synthase I/II/III large subunit: D1869_08140, D1869_13205.
Step 2: (S)-2-Acetolactate <=> 3-Hydroxy-3-methyl-2-oxobutanoic acid (R05071, EC 1.1.1.86). Catalysed by ketol-acid reductoisomerase: ilvC (D1869_08130).
Step 3: 3-Hydroxy-3-methyl-2-oxobutanoic acid => (R)-2,3-Dihydroxy-3-methylbutanoate. (R)-2,3-Dihydroxy-3-methylbutanoate + NADP+ <=> 3-Hydroxy-3-methyl-2-oxobutanoic acid + NADPH + H+ (R04440, EC 1.1.1.86). Catalysed by ketol-acid reductoisomerase: ilvC.
- Alternative to steps 2-3: (S)-2-Acetolactate => (R)-2,3-Dihydroxy-3-methylbutanoate. (R)-2,3-Dihydroxy-3-methylbutanoate + NADP+ <=> (S)-2-Acetolactate + NADPH + H+ (R04439, EC 1.1.1.86). Catalysed by ketol-acid reductoisomerase: ilvC.
Step 4: (R)-2,3-Dihydroxy-3-methylbutanoate <=> 3-Methyl-2-oxobutanoic acid. (R)-2,3-Dihydroxy-3-methylbutanoate <=> 3-Methyl-2-oxobutanoic acid + H2O (R04441, EC 4.2.1.9). Catalysed by dihydroxy-acid dehydratase: ilvD (D1869_11880).
Step 5: 3-Methyl-2-oxobutanoic acid <=> L-Valine. Reaction R01214. No gene is listed for this step.
Step 6: New starting compound: 2-Oxobutanoate <=> (S)-2-Aceto-2-hydroxybutanoate. Pyruvate + 2-Oxobutanoate <=> (S)-2-Aceto-2-hydroxybutanoate + CO2 (R08648, EC 2.2.1.6). Catalysed by acetolactate synthase I/II/III large subunit: D1869_08140, D1869_13205.
Step 7: (S)-2-Aceto-2-hydroxybutanoate <=> (R)-3-Hydroxy-3-methyl-2-oxopentanoate (R05069, EC 1.1.1.86). Catalysed by ketol-acid reductoisomerase: ilvC.
Step 8: (R)-3-Hydroxy-3-methyl-2-oxopentanoate => (R)-2,3-Dihydroxy-3-methylpentanoate. (R)-2,3-Dihydroxy-3-methylpentanoate + NADP+ <=> (R)-3-Hydroxy-3-methyl-2-oxopentanoate + NADPH + H+ (R05068, EC 1.1.1.86). Catalysed by ketol-acid reductoisomerase: ilvC.
Step 9: (R)-2,3-Dihydroxy-3-methylpentanoate <=> (S)-3-Methyl-2-oxopentanoic acid. (R)-2,3-Dihydroxy-3-methylpentanoate <=> (S)-3-Methyl-2-oxopentanoic acid + H2O (R05070, EC 4.2.1.9). Catalysed by dihydroxy-acid dehydratase: ilvD.
Step 10: (S)-3-Methyl-2-oxopentanoic acid <=> L-Isoleucine. Reaction R02199. No gene is listed for this step.

Reaction sequence 31 (genes listed for only part of it):
Step 1: alpha-D-Glucose <=> alpha-D-Glucose 6-phosphate. Reaction R01786 or R02189 or R09085. No gene is listed for this step.
Step 2: alpha-D-Glucose 6-phosphate <=> D-Fructose 6-phosphate (R13199, EC 5.3.1.9). Catalysed by glucose/mannose-6-phosphate isomerase: D1869_12345.
Step 3: D-Fructose 6-phosphate <=> D-Fructose 1,6-bisphosphate. Reaction R00756 or R05805. No gene is listed for this step.
Step 4: D-Fructose 1,6-bisphosphate <=> Glycerone phosphate + D-Glyceraldehyde 3-phosphate. Reaction R01068 (D1869_01185, D1869_12880), as in step 7 of reaction sequence 3.
Step 5: Glycerone phosphate <=> D-Glyceraldehyde 3-phosphate. Reaction R01015 (tpiA), as in step 6 of reaction sequence 3.
Step 6: D-Glyceraldehyde 3-phosphate <=> 3-Phospho-D-glyceroyl phosphate. Reaction R01061 (D1869_07630), as in step 5 of reaction sequence 3. Alternatively: Reaction R01063 (D1869_07630), as in step 5 of reaction sequence 3.
Step 7: 3-Phospho-D-glyceroyl phosphate <=> 3-Phospho-D-glycerate. Reaction R01512 (pgk), as in step 4 of reaction sequence 3.
Step 8: 3-Phospho-D-glycerate <=> 2-Phospho-D-glycerate. Reaction R01518 (D1869_11620, D1869_01610), as in step 3 of reaction sequence 3.
Step 9: 2-Phospho-D-glycerate <=> Phosphoenolpyruvate. Reaction R00658 (D1869_07055), as in step 2 of reaction sequence 3.
Step 10: Phosphoenolpyruvate <=> Pyruvate. ATP + Pyruvate <=> ADP + Phosphoenolpyruvate (R00200, EC 2.7.1.40). Catalysed by pyruvate kinase: pyk (D1869_09110).

Reaction sequence 32 (genes listed for only part of it):
Step 1: 5-Phospho-alpha-D-ribose 1-diphosphate <=> 1-(5-Phospho-D-ribosyl)-ATP. 1-(5-Phospho-D-ribosyl)-ATP + Diphosphate <=> ATP + 5-Phospho-alpha-D-ribose 1-diphosphate (R01071, EC 2.4.2.17). Catalysed by ATP phosphoribosyltransferase: D1869_08210.
Step 2: 1-(5-Phospho-D-ribosyl)-ATP <=> Phosphoribosyl-AMP. 1-(5-Phospho-D-ribosyl)-ATP + H2O <=> Phosphoribosyl-AMP + Diphosphate (R04035, EC 3.6.1.31). Catalysed by phosphoribosyl-ATP pyrophosphohydrolase: hisE (D1869_08235).
Step 3: Phosphoribosyl-AMP <=> 5-(5-Phospho-D-ribosylaminoformimino)-1-(5-phosphoribosyl)-imidazole-4-carboxamide. Phosphoribosyl-AMP + H2O <=> 5-(5-Phospho-D-ribosylaminoformimino)-1-(5-phosphoribosyl)-imidazole-4-carboxamide (R04037, EC 3.5.4.19). Catalysed by phosphoribosyl-AMP cyclohydrolase: hisI (D1869_08245).
Step 4: 5-(5-Phospho-D-ribosylaminoformimino)-1-(5-phosphoribosyl)-imidazole-4-carboxamide <=> N-(5'-Phospho-D-1'-ribulosylformimino)-5-amino-1-(5''-phospho-D-ribosyl)-4-imidazolecarboxamide (R04640, EC 5.3.1.16). Catalysed by phosphoribosylformimino-5-aminoimidazole carboxamide ribotide isomerase: D1869_08215.
Step 5: N-(5'-Phospho-D-1'-ribulosylformimino)-5-amino-1-(5''-phospho-D-ribosyl)-4-imidazolecarboxamide <=> D-erythro-1-(Imidazol-4-yl)glycerol 3-phosphate. N-(5'-Phospho-D-1'-ribulosylformimino)-5-amino-1-(5''-phospho-D-ribosyl)-4-imidazolecarboxamide + L-Glutamine <=> D-erythro-1-(Imidazol-4-yl)glycerol 3-phosphate + 1-(5'-Phosphoribosyl)-5-amino-4-imidazolecarboxamide + L-Glutamate (R04558, EC 4.3.2.10). Catalysed by imidazole glycerol-phosphate synthase subunit HisF: hisF (D1869_08225); imidazole glycerol-phosphate synthase subunit HisH: hisH (D1869_08240).
Step 6: D-erythro-1-(Imidazol-4-yl)glycerol 3-phosphate <=> 3-(Imidazol-4-yl)-2-oxopropyl phosphate. Reaction R03457. No gene is listed for this step.
Step 7: 3-(Imidazol-4-yl)-2-oxopropyl phosphate <=> L-Histidinol phosphate. L-Histidinol phosphate + 2-Oxoglutarate <=> 3-(Imidazol-4-yl)-2-oxopropyl phosphate + L-Glutamate (R03243, EC 2.6.1.9). Catalysed by histidinol-phosphate aminotransferase: hisC (D1869_08205).
Step 8: L-Histidinol phosphate <=> L-Histidinol. Reaction R03013. No gene is listed for this step.
Step 9: L-Histidinol <=> L-Histidinal. L-Histidinol + NAD+ <=> L-Histidinal + NADH + H+ (R03012, EC 1.1.1.23). Catalysed by histidinol dehydrogenase: hisD (D1869_08230).
Step 10: L-Histidinal <=> L-Histidine. L-Histidinal + H2O + NAD+ <=> L-Histidine + NADH + H+ (R01163, EC 1.1.1.23). Catalysed by histidinol dehydrogenase: hisD.

Reaction sequence 33 (genes listed for only part of it):
Step 1: L-Aspartate <=> 4-Phospho-L-aspartate. Reaction R00480 (D1869_07215), as in step 1 of reaction sequence 10.
Step 2: 4-Phospho-L-aspartate <=> L-Aspartate 4-semialdehyde. Reaction R02291 (asd), as in step 2 of reaction sequence 10.
Step 3: L-Aspartate 4-semialdehyde <=> L-Homoserine. Reaction R01773 (D1869_08525), as in step 3 of reaction sequence 10. Alternatively: Reaction R01775 (D1869_08525), as in step 3 of reaction sequence 10.
Step 4: L-Homoserine <=> O-Succinyl-L-homoserine. Reaction R01777. No gene is listed for this step.
Step 5: O-Succinyl-L-homoserine <=> L-Cystathionine. O-Succinyl-L-homoserine + L-Cysteine <=> L-Cystathionine + Succinate (R03260, EC 2.5.1.48). Catalysed by cystathionine gamma-synthase: D1869_02365.
Step 6: From the product of step 3: L-Homoserine <=> O-Phospho-L-homoserine. Reaction R01771 (D1869_02360), as in step 4 of reaction sequence 10.
Step 7: O-Phospho-L-homoserine <=> L-Cystathionine. Reaction R13363. No gene is listed for this step.
Step 8: L-Cystathionine <=> L-Homocysteine. Reaction R01286. No gene is listed for this step.
Step 9: L-Homocysteine <=> L-Methionine. 5-Methyltetrahydropteroyltri-L-glutamate + L-Homocysteine <=> Tetrahydropteroyltri-L-glutamate + L-Methionine (R04405, EC 2.1.1.14). Catalysed by 5-methyltetrahydropteroyltriglutamate--homocysteine methyltransferase: D1869_01655, D1869_01660.

Reaction sequence 34:
Step 1: L-Glutamyl-tRNA(Glu) <=> (S)-4-Amino-5-oxopentanoate. L-Glutamyl-tRNA(Glu) + NADPH + H+ <=> (S)-4-Amino-5-oxopentanoate + tRNA(Glu) + NADP+ (R04109, EC 1.2.1.70). Catalysed by glutamyl-tRNA reductase: D1869_00575.
Step 2: (S)-4-Amino-5-oxopentanoate <=> 5-Aminolevulinate. 5-Aminolevulinate <=> (S)-4-Amino-5-oxopentanoate (R02272, EC 5.4.3.8). Catalysed by glutamate-1-semialdehyde 2,1-aminomutase: hemL (D1869_00585).
Step 3: 5-Aminolevulinate <=> Porphobilinogen. 2 5-Aminolevulinate <=> Porphobilinogen + 2 H2O (R00036, EC 4.2.1.24). Catalysed by porphobilinogen synthase: hemB (D1869_00580).
Step 4: Porphobilinogen <=> Hydroxymethylbilane. 4 Porphobilinogen + H2O <=> Hydroxymethylbilane + 4 Ammonia (R00084, EC 2.5.1.61). Catalysed by hydroxymethylbilane synthase: hemC (D1869_00590).
Step 5: Hydroxymethylbilane <=> Uroporphyrinogen III. Hydroxymethylbilane <=> Uroporphyrinogen III + H2O (R03165, EC 4.2.1.75). Catalysed by uroporphyrinogen-III synthase: D1869_00595.
Step 6: Uroporphyrinogen III <=> Precorrin 2. Reaction R03194 (cobA), as in step 1 of reaction sequence 28.

The pathway described above: Metabolic pathways - Sulfurisphaera ohwakuensis
KEGG pathway soh01100
